One subsystem of bin_35_metaspades (gzampieri/coco_paper), a genome-scale metabolic model of an organism or community that the file does not name: 68 reactions and 1 gene.
The model file names no subsystems; reactions are grouped by the subsystem or pathway that their identifiers have in BiGG, VMH, KEGG or MetaCyc, so a group may be only a fragment of its pathway.

1. (R)-Propane-1,2-diol transport via diffusion (extracellular to periplasm)
   (R)-Propane-1,2-diol [extracellular space] ⇌ (R)-Propane-1,2-diol [periplasm]

2. N-Acetyl-D-glucosamine transport via diffusion (extracellular to periplasm)
   N-Acetyl-D-glucosamine [extracellular space] ⇌ N-Acetyl-D-glucosamine [periplasm]

3. Acetate transport via diffusion (extracellular to periplasm)
   Acetate [extracellular space] ⇌ Acetate [periplasm]
   Genes: bin_35_metaspades__1_135

4. Adenine transport via diffusion (extracellular to periplasm)
   Adenine [extracellular space] ⇌ Adenine [periplasm]

5. L-alanine transport via diffusion (extracellular to periplasm)
   L-Alanine [extracellular space] ⇌ L-Alanine [periplasm]

6. L-arginine transport via diffusion (extracellular to periplasm)
   L-Arginine [extracellular space] ⇌ L-Arginine [periplasm]

7. L-aspartate transport via diffusion (extracellular to periplasm)
   L-Aspartate [extracellular space] ⇌ L-Aspartate [periplasm]

8. Butanesulfonate transport via diffusion (extracellular to periplasm)
   Butanesulfonate [extracellular space] ⇌ Butanesulfonate [periplasm]
   Genes: bin_35_metaspades__1_135

9. Butyrate transport via diffusion (extracellular to periplasm)
   Butyrate (n-C4:0) [extracellular space] ⇌ Butyrate (n-C4:0) [periplasm]
   Genes: bin_35_metaspades__1_135

10. Calcium (Ca+2) transport via diffusion (extracellular to periplasm), EC 3.6.3.8
   Calcium [extracellular space] ⇌ Calcium [periplasm]
   Genes: bin_35_metaspades__1_135

11. Cadmium (Cd+2) transport via diffusion (extracellular to periplasm)
   Cadmium [extracellular space] ⇌ Cadmium [periplasm]
   Genes: bin_35_metaspades__1_135

12. L-Cysteinylglycine transport via diffusion (extracellular to periplasm)
   Cys-Gly [extracellular space] ⇌ Cys-Gly [periplasm]

13. Chitobiose transport via diffusion (extracellular to periplasm)
   N,N'-diacetylchitobiose [extracellular space] ⇌ N,N'-diacetylchitobiose [periplasm]

14. Chloride (Cl-1) transport via diffusion (extracellular to periplasm)
   Chloride [extracellular space] ⇌ Chloride [periplasm]
   Genes: bin_35_metaspades__1_135

15. CO2 transport via diffusion (extracellular to periplasm)
   CO2 [extracellular space] ⇌ CO2 [periplasm]
   Genes: bin_35_metaspades__1_135

16. Cobalt (Co+2) transport via diffusion (extracellular to periplasm)
   Co2+ [extracellular space] ⇌ Co2+ [periplasm]
   Genes: bin_35_metaspades__1_135

17. L-carnitine transport via diffusion (extracellular to periplasm)
   L-Carnitine [extracellular space] ⇌ L-Carnitine [periplasm]

18. Cytosine transport via diffusion (extracellular to periplasm)
   Cytosine [extracellular space] ⇌ Cytosine [periplasm]

19. Copper (Cu+2) transport via diffusion (extracellular to periplasm)
   Cu2+ [extracellular space] ⇌ Cu2+ [periplasm]
   Genes: bin_35_metaspades__1_135

20. D-arabinose transport via diffusion (extracellular to periplasm)
   D Arabinose [extracellular space] ⇌ D Arabinose [periplasm]

21. 2-dehydro-3-deoxy-D-gluconate transport via diffusion (extracellular to periplasm)
   2-Dehydro-3-deoxy-D-gluconate [extracellular space] ⇌ 2-Dehydro-3-deoxy-D-gluconate [periplasm]

22. Deoxyribose transport via diffusion extracellular to periplasm
   Deoxyribose [extracellular space] ⇌ Deoxyribose [periplasm]

23. Ethanol transport via diffusion (extracellular to periplasm)
   Ethanol [extracellular space] ⇌ Ethanol [periplasm]
   Genes: bin_35_metaspades__1_135

24. Iron (II) transport via diffusion (extracellular to periplasm)
   Fe2+ [extracellular space] ⇌ Fe2+ [periplasm]
   Genes: bin_35_metaspades__1_135

25. Iron (III) transport via diffusion (extracellular to periplasm)
   Fe3+ [extracellular space] ⇌ Fe3+ [periplasm]
   Genes: bin_35_metaspades__1_135

26. Formate transport via diffusion (extracellular to periplasm)
   Formate [extracellular space] ⇌ Formate [periplasm]
   Genes: bin_35_metaspades__1_135

27. D-fructose transport via diffusion (extracellular to periplasm)
   D-Fructose [extracellular space] ⇌ D-Fructose [periplasm]

28. Glycero-3-phosphoethanolamine transport via diffusion (extracellular to periplasm)
   Sn-Glycero-3-phosphoethanolamine [extracellular space] ⇌ Sn-Glycero-3-phosphoethanolamine [periplasm]

29. D-galactose transport via diffusion (extracellular to periplasm)
   D-Galactose [extracellular space] ⇌ D-Galactose [periplasm]

30. D-galacturonate transport via diffusion (extracellular to periplasm)
   D-Galacturonate [extracellular space] ⇌ D-Galacturonate [periplasm]
   Genes: bin_35_metaspades__1_135

31. D-glucuronat transport via diffusion (extracellular to periplasm)
   D-Glucuronate [extracellular space] ⇌ D-Glucuronate [periplasm]
   Genes: bin_35_metaspades__1_135

32. L-glutamine transport via diffusion (extracellular to periplasm)
   L-Glutamine [extracellular space] ⇌ L-Glutamine [periplasm]

33. Glycerol transport via diffusion (extracellular to periplasm)
   Glycerol [extracellular space] ⇌ Glycerol [periplasm]
   Genes: bin_35_metaspades__1_135

34. Glycine transport via diffusion (extracellular to periplasm)
   Glycine [extracellular space] ⇌ Glycine [periplasm]

35. H2O transport via diffusion (extracellular to periplasm)
   H2O [extracellular space] ⇌ H2O [periplasm]
   Genes: bin_35_metaspades__1_135 (can also be spontaneous)

36. Hydrogen transport via diffusion (extracellular to periplasm)
   H2 [extracellular space] ⇌ H2 [periplasm]
   Genes: bin_35_metaspades__1_135

37. Proton transport via diffusion (extracellular to periplasm)
   H+ [extracellular space] ⇌ H+ [periplasm]
   Genes: bin_35_metaspades__1_135

38. Hypoxanthine transport via diffusion (extracellular to periplasm)
   Hypoxanthine [extracellular space] ⇌ Hypoxanthine [periplasm]
   Genes: bin_35_metaspades__1_135

39. L-isoleucine transport via diffusion (extracellular to periplasm)
   L-Isoleucine [extracellular space] ⇌ L-Isoleucine [periplasm]
   Genes: bin_35_metaspades__1_135

40. Potassium transport via diffusion (extracellular to periplasm)
   Potassium [extracellular space] ⇌ Potassium [periplasm]
   Genes: bin_35_metaspades__1_135

41. L-leucine transport via diffusion (extracellular to periplasm)
   L-Leucine [extracellular space] ⇌ L-Leucine [periplasm]
   Genes: bin_35_metaspades__1_135

42. L-lysine transport via diffusion (extracellular to periplasm)
   L-Lysine [extracellular space] ⇌ L-Lysine [periplasm]
   Genes: bin_35_metaspades__1_135

43. Magnesium (Mg+2) transport via diffusion (extracellular to periplasm)
   Magnesium [extracellular space] ⇌ Magnesium [periplasm]
   Genes: bin_35_metaspades__1_135

44. Mannitol transport via diffusion (extracellular to periplasm)
   D-Mannitol [extracellular space] ⇌ D-Mannitol [periplasm]

45. Manganese (Mn+2) transport via diffusion (extracellular to periplasm)
   Mn2+ [extracellular space] ⇌ Mn2+ [periplasm]
   Genes: bin_35_metaspades__1_135

46. Molybdate transport via diffusion (extracellular to periplasm)
   Molybdate [extracellular space] ⇌ Molybdate [periplasm]
   Genes: bin_35_metaspades__1_135

47. Sodium transport via diffusion (extracellular to periplasm)
   Sodium [extracellular space] ⇌ Sodium [periplasm]
   Genes: bin_35_metaspades__1_135

48. Ammonia transport via diffusion (extracellular to periplasm)
   Ammonium [extracellular space] ⇌ Ammonium [periplasm]
   Genes: bin_35_metaspades__1_135 (can also be spontaneous)

49. Nickel transport via diffusion (extracellular to periplasm)
   Nickel [extracellular space] ⇌ Nickel [periplasm]
   Genes: bin_35_metaspades__1_135

50. Nitrite transport via diffusion (extracellular to periplasm)
   Nitrite [extracellular space] ⇌ Nitrite [periplasm]
   Genes: bin_35_metaspades__1_135

51. Nitrate transport via diffusion (extracellular to periplasm)
   Nitrate [extracellular space] ⇌ Nitrate [periplasm]
   Genes: bin_35_metaspades__1_135

52. Ornithine transport via diffusion (extracellular to periplasm)
   Ornithine [extracellular space] ⇌ Ornithine [periplasm]

53. Phosphate transport via diffusion (extracellular to periplasm)
   Phosphate [extracellular space] ⇌ Phosphate [periplasm]
   Genes: bin_35_metaspades__1_135

54. Propionate transport via diffusion
   Propionate (n-C3:0) [extracellular space] ⇌ Propionate (n-C3:0) [periplasm]
   Genes: bin_35_metaspades__1_135

55. L-Prolinylglycine transport via diffusion (extracellular to periplasm)
   L-Prolinylglycine [extracellular space] ⇌ L-Prolinylglycine [periplasm]

56. Putrescine transport via diffusion (extracellular to periplasm)
   Putrescine [extracellular space] ⇌ Putrescine [periplasm]

57. Pyruvate transport via diffusion (extracellular to periplasm)
   Pyruvate [extracellular space] ⇌ Pyruvate [periplasm]
   Genes: bin_35_metaspades__1_135

58. Quinate transport via diffusion (extracellular to periplasm)
   Quinate [extracellular space] ⇌ Quinate [periplasm]

59. Ribose transport via diffusion (extracellular to periplasm)
   D-Ribose [extracellular space] ⇌ D-Ribose [periplasm]

60. L-serine transport via diffusion (extracellular to periplasm)
   L-Serine [extracellular space] ⇌ L-Serine [periplasm]

61. Sulfite transport via diffusion (extracellular to periplasm)
   Sulfite [extracellular space] ⇌ Sulfite [periplasm]
   Genes: bin_35_metaspades__1_135

62. Sulfate transport via diffusion (extracellular to periplasm)
   Sulfate [extracellular space] ⇌ Sulfate [periplasm]
   Genes: bin_35_metaspades__1_135

63. Spermidine transport via diffusion (extracellular to periplasm)
   Spermidine [extracellular space] ⇌ Spermidine [periplasm]

64. Thiamine transport via diffusion (extracellular to periplasm)
   Thiamin [extracellular space] ⇌ Thiamin [periplasm]

65. Trehalose transport via diffusion (extracellular to periplasm)
   Trehalose [extracellular space] ⇌ Trehalose [periplasm]

66. Thiosulfate transport via diffusion (extracellular to periplasm)
   Thiosulfate [extracellular space] ⇌ Thiosulfate [periplasm]
   Genes: bin_35_metaspades__1_135

67. L-valine transport via diffusion (extracellular to periplasm)
   L-Valine [extracellular space] ⇌ L-Valine [periplasm]
   Genes: bin_35_metaspades__1_135

68. Zinc (Zn+2) transport via diffusion (extracellular to periplasm)
   Zinc [extracellular space] ⇌ Zinc [periplasm]
   Genes: bin_35_metaspades__1_135

Subsystem: Transport, Outer Membrane Porin